A KEGG organism pathway
Organism: Shewanella baltica OS678 (Prokaryotes > Bacteria > other Gammaproteobacteria > Shewanella) (part 3 of 3)
Projected from a reference pathway through KEGG orthologs, so not all of it need apply to this organism.

Further reactions:
- Phosphatidate <=> CDP-diacylglycerol. CTP + Phosphatidate <=> Diphosphate + CDP-diacylglycerol (R01799, EC 2.7.7.41). Catalysed by phosphatidate cytidylyltransferase: Sbal678_1522.
- Phosphatidate <=> 1-Acyl-sn-glycerol 3-phosphate. Phosphatidate + CoA <=> 1-Acyl-sn-glycerol 3-phosphate + Acyl-CoA (R02241, EC 2.3.1.51). Catalysed by 1-acyl-sn-glycerol-3-phosphate acyltransferase: Sbal678_3952.
- 1,2-Diacyl-sn-glycerol <=> Phosphatidate. ATP + 1,2-Diacyl-sn-glycerol <=> ADP + Phosphatidate (R02240, EC 2.7.1.107). Catalysed by diacylglycerol kinase (ATP): Sbal678_1924.
- Phosphatidylcholine <=> (9Z,12Z,15Z)-Octadecatrienoic acid. Phosphatidylcholine + H2O <=> 1-Acyl-sn-glycero-3-phosphocholine + (9Z,12Z,15Z)-Octadecatrienoic acid (R07859, EC 3.1.1.4). Catalysed by phospholipase A1/A2: Sbal678_0987.
- Phosphatidylcholine <=> (9Z,12Z,15Z)-Octadecatrienoic acid. Phosphatidylcholine + H2O <=> 2-Acyl-sn-glycero-3-phosphocholine + (9Z,12Z,15Z)-Octadecatrienoic acid (R07860, EC 3.1.1.32). Catalysed by phospholipase A1/A2: Sbal678_0987.
- ADP <=> ATP. ATP + NDP <=> ADP + Nucleoside triphosphate (R00331, EC 2.7.4.6). Catalysed by nucleoside-diphosphate kinase: Sbal678_2494.
- L-Glutamate 5-semialdehyde <=> L-Glutamyl 5-phosphate. L-Glutamate 5-semialdehyde + Orthophosphate + NADP+ <=> L-Glutamyl 5-phosphate + NADPH + H+ (R03313, EC 1.2.1.41). Catalysed by glutamate-5-semialdehyde dehydrogenase: Sbal678_3562, Sbal678_4454.
- N-Acetyl-L-glutamate 5-semialdehyde <=> N-Acetyl-L-glutamate 5-phosphate. N-Acetyl-L-glutamate 5-semialdehyde + Orthophosphate + NADP+ <=> N-Acetyl-L-glutamate 5-phosphate + NADPH + H+ (R03443, EC 1.2.1.38). Catalysed by N-acetyl-gamma-glutamyl-phosphate reductase: Sbal678_4246.
- L-Ornithine <=> Putrescine. L-Ornithine <=> Putrescine + CO2 (R00670, EC 4.1.1.17). Catalysed by ornithine decarboxylase: Sbal678_0493, Sbal678_4205.
- S-Adenosylmethioninamine + Putrescine <=> Spermidine. S-Adenosylmethioninamine + Putrescine <=> 5'-Methylthioadenosine + Spermidine (R01920, EC 2.5.1.16). Catalysed by spermidine synthase: Sbal678_0949.
- sn-Glycerol 3-phosphate <=> Glycerone phosphate. sn-Glycerol 3-phosphate + NAD+ <=> Glycerone phosphate + NADH + H+ (R00842, EC 1.1.1.94). Catalysed by glycerol-3-phosphate dehydrogenase (NAD(P)+): Sbal678_0050.
- sn-Glycerol 3-phosphate <=> Glycerone phosphate. sn-Glycerol 3-phosphate + NADP+ <=> Glycerone phosphate + NADPH + H+ (R00844, EC 1.1.1.94). Catalysed by glycerol-3-phosphate dehydrogenase (NAD(P)+): Sbal678_0050.
- sn-Glycerol 3-phosphate <=> Glycerone phosphate. sn-Glycerol 3-phosphate + FAD <=> Glycerone phosphate + FADH2 (R00848, EC 1.1.5.3). Catalysed by glycerol-3-phosphate dehydrogenase: Sbal678_3643.
- sn-Glycerol 3-phosphate <=> 1-Acyl-sn-glycerol 3-phosphate. sn-Glycerol 3-phosphate + Acyl-CoA <=> 1-Acyl-sn-glycerol 3-phosphate + CoA (R00851, EC 2.3.1.15). Catalysed by glycerol-3-phosphate O-acyltransferase: Sbal678_4341.
- sn-Glycerol 3-phosphate <=> 1-Acyl-sn-glycerol 3-phosphate. Acyl phosphate + sn-Glycerol 3-phosphate <=> 1-Acyl-sn-glycerol 3-phosphate + Orthophosphate (R12241, EC 2.3.1.275). Catalysed by acyl phosphate:glycerol-3-phosphate acyltransferase: Sbal678_1256.
- D-Ribulose 5-phosphate <=> D-Xylulose 5-phosphate (R01529, EC 5.1.3.1). Catalysed by ribulose-phosphate 3-epimerase: Sbal678_4229.
- 2-Polyprenyl-6-methoxyphenol <=> 2-Polyprenyl-6-methoxy-1,4-benzoquinone. 2-Polyprenyl-6-methoxyphenol + Oxygen <=> 2-Polyprenyl-6-methoxy-1,4-benzoquinone + H2O (R08773, EC 1.14.13.-). Catalysed by 2-octaprenyl-6-methoxyphenol hydroxylase: Sbal678_3833.
- 2-Polyprenyl-6-methoxy-1,4-benzoquinone <=> 2-Polyprenyl-3-methyl-6-methoxy-1,4-benzoquinone. 2-Polyprenyl-6-methoxy-1,4-benzoquinone + S-Adenosyl-L-methionine <=> 2-Polyprenyl-3-methyl-6-methoxy-1,4-benzoquinone + S-Adenosyl-L-homocysteine (R08774). Catalysed by demethylmenaquinone methyltransferase / 2-methoxy-6-polyprenyl-1,4-benzoquinol methylase: Sbal678_0440.
- 2-Polyprenyl-3-methyl-6-methoxy-1,4-benzoquinone <=> 2-Polyprenyl-3-methyl-5-hydroxy-6-methoxy-1,4-benzoquinone. 2-Polyprenyl-3-methyl-6-methoxy-1,4-benzoquinone + Reduced acceptor + Oxygen <=> 2-Polyprenyl-3-methyl-5-hydroxy-6-methoxy-1,4-benzoquinone + Acceptor + H2O (R08775, EC 1.14.13.-). Catalysed by 3-demethoxyubiquinol 3-hydroxylase: Sbal678_3452.
- D-Fructose 1,6-bisphosphate <=> Glycerone phosphate + D-Glyceraldehyde 3-phosphate (R01068, EC 4.1.2.13). Catalysed by fructose-bisphosphate aldolase, class II: Sbal678_3679.
- D-Glyceraldehyde 3-phosphate <=> Glycerone phosphate (R01015, EC 5.3.1.1). Catalysed by triosephosphate isomerase (TIM): Sbal678_3436.
- D-Glyceraldehyde 3-phosphate <=> 3-Phospho-D-glyceroyl phosphate. D-Glyceraldehyde 3-phosphate + Orthophosphate + NAD+ <=> 3-Phospho-D-glyceroyl phosphate + NADH + H+ (R01061, EC 1.2.1.12). Catalysed by glyceraldehyde 3-phosphate dehydrogenase (phosphorylating): Sbal678_2207, Sbal678_2209.
- D-Glyceraldehyde 3-phosphate + D-Fructose 6-phosphate <=> D-Erythrose 4-phosphate + D-Xylulose 5-phosphate. D-Fructose 6-phosphate + D-Glyceraldehyde 3-phosphate <=> D-Erythrose 4-phosphate + D-Xylulose 5-phosphate (R01067, EC 2.2.1.1). Catalysed by transketolase: Sbal678_3682.
- D-Glyceraldehyde 3-phosphate + Sedoheptulose 7-phosphate <=> D-Xylulose 5-phosphate + D-Ribose 5-phosphate. Sedoheptulose 7-phosphate + D-Glyceraldehyde 3-phosphate <=> D-Ribose 5-phosphate + D-Xylulose 5-phosphate (R01641, EC 2.2.1.1). Catalysed by transketolase: Sbal678_3682.
- D-Ribose 5-phosphate <=> 5-Phospho-alpha-D-ribose 1-diphosphate. ATP + D-Ribose 5-phosphate <=> AMP + 5-Phospho-alpha-D-ribose 1-diphosphate (R01049, EC 2.7.6.1). Catalysed by ribose-phosphate pyrophosphokinase: Sbal678_3769.
- D-Ribose 5-phosphate <=> D-Ribulose 5-phosphate (R01056, EC 5.3.1.6). Catalysed by ribose 5-phosphate isomerase A: Sbal678_3532.
- D-Glyceraldehyde 3-phosphate + Sedoheptulose 7-phosphate <=> D-Erythrose 4-phosphate + D-Fructose 6-phosphate. Sedoheptulose 7-phosphate + D-Glyceraldehyde 3-phosphate <=> D-Erythrose 4-phosphate + D-Fructose 6-phosphate (R08575, EC 2.2.1.2). Catalysed by transaldolase: Sbal678_1174.
- D-Fructose 6-phosphate <=> D-Fructose 1,6-bisphosphate. D-Fructose 1,6-bisphosphate + H2O <=> D-Fructose 6-phosphate + Orthophosphate (R00762, EC 3.1.3.11). Catalysed by fructose-1,6-bisphosphatase I: Sbal678_3875.
- 2-Oxoadipate <=> Glutaryl-CoA. 2-Oxoadipate + CoA + NAD+ <=> Glutaryl-CoA + CO2 + NADH + H+ (R01933, EC 1.2.1.-). Catalysed by dihydrolipoyl dehydrogenase: Sbal678_4085; 2-oxoglutarate dehydrogenase E2 component (dihydrolipoamide succinyltransferase): Sbal678_2630.
- Indole <=> L-Tryptophan. L-Serine + Indole <=> L-Tryptophan + H2O (R00674, EC 4.2.1.20). Catalysed by tryptophan synthase alpha chain: Sbal678_2813; tryptophan synthase beta chain: Sbal678_2812.
- S-Adenosyl-L-methionine <=> S-Adenosylmethioninamine. S-Adenosyl-L-methionine + H+ <=> S-Adenosylmethioninamine + CO2 (R00178, EC 4.1.1.50). Catalysed by S-adenosylmethionine decarboxylase: Sbal678_1846.
- L-Arginine <=> Agmatine. L-Arginine <=> Agmatine + CO2 (R00566, EC 4.1.1.19). Catalysed by arginine decarboxylase: Sbal678_1845.
- Agmatine <=> N-Carbamoylputrescine. Agmatine + H2O <=> N-Carbamoylputrescine + Ammonia (R01416, EC 3.5.3.12). Catalysed by agmatine deiminase: Sbal678_3289.
- Prephenate <=> 3-(4-Hydroxyphenyl)pyruvate. Prephenate + NAD+ <=> 3-(4-Hydroxyphenyl)pyruvate + CO2 + NADH + H+ (R01728, EC 1.3.1.12). Catalysed by chorismate mutase / prephenate dehydrogenase: Sbal678_1322.
- Isocitrate <=> 2-Oxoglutarate. Isocitrate + NAD+ <=> 2-Oxoglutarate + CO2 + NADH + H+ (R00709, EC 1.1.1.41). Catalysed by isocitrate dehydrogenase (NAD+): Sbal678_1427.
- Isocitrate <=> Oxalosuccinate. Isocitrate + NADP+ <=> Oxalosuccinate + NADPH + H+ (R01899, EC 1.1.1.42). Catalysed by isocitrate dehydrogenase: Sbal678_2591.
- Oxalosuccinate <=> 2-Oxoglutarate. Oxalosuccinate <=> 2-Oxoglutarate + CO2 (R00268, EC 1.1.1.42). Catalysed by isocitrate dehydrogenase: Sbal678_2591.
- (S)-Malate <=> Fumarate. (S)-Malate <=> Fumarate + H2O (R01082, EC 4.2.1.2). Catalysed by fumarate hydratase, class I: Sbal678_1990; fumarate hydratase, class II: Sbal678_0545.
- D-Glucose 1-phosphate <=> alpha-D-Glucose 6-phosphate (R00959, EC 5.4.2.2). Catalysed by phosphoglucomutase: Sbal678_2199.
- alpha-D-Glucose 6-phosphate <=> beta-D-Glucose 6-phosphate (R02739, EC 5.1.3.15, 5.3.1.9). Catalysed by glucose-6-phosphate 1-epimerase: Sbal678_1804; glucose-6-phosphate isomerase: Sbal678_1173.
- beta-D-Glucose 6-phosphate <=> D-Glucono-1,5-lactone 6-phosphate. beta-D-Glucose 6-phosphate + NADP+ <=> D-Glucono-1,5-lactone 6-phosphate + NADPH + H+ (R02736, EC 1.1.1.363, 1.1.1.49). Catalysed by glucose-6-phosphate 1-dehydrogenase: Sbal678_2178.
- D-Glucono-1,5-lactone 6-phosphate <=> 6-Phospho-D-gluconate. D-Glucono-1,5-lactone 6-phosphate + H2O <=> 6-Phospho-D-gluconate (R02035, EC 3.1.1.31). Catalysed by 6-phosphogluconolactonase: Sbal678_2179.
- 6-Phospho-D-gluconate <=> D-Ribulose 5-phosphate. 6-Phospho-D-gluconate + NADP+ <=> D-Ribulose 5-phosphate + CO2 + NADPH + H+ (R01528, EC 1.1.1.44). Catalysed by 6-phosphogluconate dehydrogenase: Sbal678_2979.
- 6-Phospho-D-gluconate <=> D-Ribulose 5-phosphate. 6-Phospho-D-gluconate + NAD+ <=> D-Ribulose 5-phosphate + CO2 + NADH + H+ (R10221, EC 1.1.1.343). Catalysed by 6-phosphogluconate dehydrogenase: Sbal678_2979.
- beta-D-Glucose 6-phosphate <=> D-Glucono-1,5-lactone 6-phosphate. beta-D-Glucose 6-phosphate + NAD+ <=> D-Glucono-1,5-lactone 6-phosphate + NADH + H+ (R10907, EC 1.1.1.363). Catalysed by glucose-6-phosphate 1-dehydrogenase: Sbal678_2178.
- alpha-D-Glucose 6-phosphate <=> beta-D-Fructose 6-phosphate (R02740, EC 5.3.1.9). Catalysed by glucose-6-phosphate isomerase: Sbal678_1173.
- alpha-D-Glucose 6-phosphate <=> D-Fructose 6-phosphate (R13199, EC 5.3.1.9). Catalysed by glucose-6-phosphate isomerase: Sbal678_1173.
- D-Glucose 1-phosphate <=> D-Glucose 6-phosphate (R08639, EC 5.4.2.2). Catalysed by phosphoglucomutase: Sbal678_2199.
- D-Glucose 6-phosphate <=> D-Glucose. ATP + D-Glucose <=> ADP + D-Glucose 6-phosphate (R00299, EC 2.7.1.2). Catalysed by glucokinase: Sbal678_1468.
- D-Glucose <=> D-Glucono-1,5-lactone. D-Glucose + Quinone <=> D-Glucono-1,5-lactone + Hydroquinone (R00305, EC 1.1.5.9). Catalysed by glucose dehydrogenase: Sbal678_2045.
- D-Gluconic acid <=> 6-Phospho-D-gluconate. ATP + D-Gluconic acid <=> ADP + 6-Phospho-D-gluconate (R01737, EC 2.7.1.12). Catalysed by gluconokinase: Sbal678_4208.
- D-Glucose 6-phosphate <=> D-Fructose 6-phosphate (R00771, EC 5.3.1.9). Catalysed by glucose-6-phosphate isomerase: Sbal678_1173.
- 1D-myo-Inositol 3-phosphate <=> myo-Inositol. 1D-myo-Inositol 3-phosphate + H2O <=> myo-Inositol + Orthophosphate (R01187, EC 3.1.3.25). Catalysed by myo-inositol-1(or 4)-monophosphatase: Sbal678_2507.
- Starch <=> D-Glucose 1-phosphate. Starch + Orthophosphate <=> Amylose + D-Glucose 1-phosphate (R02111, EC 2.4.1.1). Catalysed by glycogen phosphorylase: Sbal678_1390; 4-alpha-glucanotransferase: Sbal678_1387; pullulanase: Sbal678_1347.
- L-Homoserine <=> O-Succinyl-L-homoserine. Succinyl-CoA + L-Homoserine <=> CoA + O-Succinyl-L-homoserine (R01777, EC 2.3.1.46). Catalysed by homoserine O-succinyltransferase/O-acetyltransferase: Sbal678_1561.
- O-Succinyl-L-homoserine <=> Succinate + L-Cystathionine. O-Succinyl-L-homoserine + L-Cysteine <=> L-Cystathionine + Succinate (R03260, EC 2.5.1.48). Catalysed by cystathionine gamma-synthase: Sbal678_0568.
- Succinate <=> Succinyl-CoA. ATP + Succinate + CoA <=> ADP + Orthophosphate + Succinyl-CoA (R00405, EC 6.2.1.5). Catalysed by succinyl-CoA synthetase alpha subunit: Sbal678_2628; succinyl-CoA synthetase beta subunit: Sbal678_2629.
- Succinate <=> Fumarate. Quinone + Succinate <=> Hydroquinone + Fumarate (R02164, EC 1.3.5.1). Catalysed by succinate dehydrogenase flavoprotein subunit: Sbal678_0658, Sbal678_4109; succinate dehydrogenase flavoprotein subunit: Sbal678_2633; succinate dehydrogenase iron-sulfur subunit: Sbal678_2632; succinate dehydrogenase cytochrome b subunit: Sbal678_2635; succinate dehydrogenase membrane anchor subunit: Sbal678_2634; succinate dehydrogenase iron-sulfur subunit: Sbal678_0657, Sbal678_4108; succinate dehydrogenase subunit C: Sbal678_0659, Sbal678_4110, Sbal678_4111.
- Succinate <=> Fumarate. Succinate + 2 Ferricytochrome c <=> Fumarate + 2 Ferrocytochrome c (R13137, EC 1.3.2.4). Catalysed by fumarate reductase (cytochrome): Sbal678_3651.
- L-Threonine <=> Glycine. L-Threonine <=> Glycine + Acetaldehyde (R00751, EC 4.1.2.48). Catalysed by threonine aldolase: Sbal678_3175.
- L-Threonine <=> 2-Oxobutanoate. L-Threonine <=> 2-Oxobutanoate + Ammonia (R00996, EC 4.3.1.19). Catalysed by threonine dehydratase: Sbal678_4158.
- Fe-coproporphyrin III <=> Coproporphyrin III. Fe-coproporphyrin III + 2 H+ <=> Coproporphyrin III + Fe2+ (R11329, EC 4.99.1.9). Catalysed by protoporphyrin/coproporphyrin ferrochelatase: Sbal678_2663, Sbal678_3185.
- Aminofructose 6-phosphate <=> Iminoerythrose 4-phosphate. Aminofructose 6-phosphate + D-Ribose 5-phosphate <=> Iminoerythrose 4-phosphate + Sedoheptulose 7-phosphate (R06590, EC 2.2.1.1). Catalysed by transketolase: Sbal678_3682.
- AMP <=> ADP. ATP + AMP <=> 2 ADP (R00127, EC 2.7.4.3). Catalysed by adenylate kinase: Sbal678_2664.
- IMP <=> 1-(5'-Phosphoribosyl)-5-formamido-4-imidazolecarboxamide. IMP + H2O <=> 1-(5'-Phosphoribosyl)-5-formamido-4-imidazolecarboxamide (R01127, EC 3.5.4.10). Catalysed by phosphoribosylaminoimidazolecarboxamide formyltransferase / IMP cyclohydrolase: Sbal678_4069.
- IMP <=> Xanthosine 5'-phosphate. IMP + NAD+ + H2O <=> Xanthosine 5'-phosphate + NADH + H+ (R01130, EC 1.1.1.205). Catalysed by IMP dehydrogenase: Sbal678_3148.
- Xanthosine 5'-phosphate <=> Xanthine. Xanthosine 5'-phosphate + Diphosphate <=> Xanthine + 5-Phospho-alpha-D-ribose 1-diphosphate (R02142, EC 2.4.2.8). Catalysed by hypoxanthine phosphoribosyltransferase: Sbal678_3740.
- Xanthosine 5'-phosphate <=> Xanthosine. Xanthosine 5'-phosphate + H2O <=> Xanthosine + Orthophosphate (R02719, EC 3.1.3.5). Catalysed by 5'-nucleotidase: Sbal678_3159; 5'-nucleotidase: Sbal678_1811; 5'/3'-nucleotidase: Sbal678_3281; 5'-nucleotidase / UDP-sugar diphosphatase: Sbal678_2705.
- Xanthosine <=> Xanthine. Xanthosine + Orthophosphate <=> Xanthine + alpha-D-Ribose 1-phosphate (R02297, EC 2.4.2.1). Catalysed by purine-nucleoside phosphorylase: Sbal678_3233; purine-nucleoside phosphorylase: Sbal678_1877, Sbal678_3370; purine/pyrimidine-nucleoside phosphorylase: Sbal678_0280.
- L-Asparagine <=> L-Aspartate. L-Asparagine + H2O <=> L-Aspartate + Ammonia (R00485, EC 3.5.1.1). Catalysed by L-asparaginase: Sbal678_0662, Sbal678_2412; L-asparaginase / beta-aspartyl-peptidase: Sbal678_1976.
- Sulfate <=> Adenylyl sulfate. ATP + Sulfate <=> Diphosphate + Adenylyl sulfate (R00529, EC 2.7.7.4). Catalysed by sulfate adenylyltransferase subunit 1: Sbal678_0990; sulfate adenylyltransferase subunit 2: Sbal678_0989.
- L-Asparagine <=> L-Aspartate. ATP + L-Aspartate + L-Glutamine + H2O <=> AMP + Diphosphate + L-Asparagine + L-Glutamate (R00578, EC 6.3.5.4). Catalysed by asparagine synthase (glutamine-hydrolysing): Sbal678_1808.
- Ethanol <=> Acetaldehyde. Ethanol + NAD+ <=> Acetaldehyde + NADH + H+ (R00754, EC 1.1.1.1). Catalysed by S-(hydroxymethyl)glutathione dehydrogenase / alcohol dehydrogenase: Sbal678_2528; acetaldehyde dehydrogenase / alcohol dehydrogenase: Sbal678_1994; alcohol dehydrogenase: Sbal678_1379.
- 5-Phosphoribosylamine <=> 5-Phospho-alpha-D-ribose 1-diphosphate. 5-Phosphoribosylamine + Diphosphate + L-Glutamate <=> L-Glutamine + 5-Phospho-alpha-D-ribose 1-diphosphate + H2O (R01072, EC 2.4.2.14). Catalysed by amidophosphoribosyltransferase: Sbal678_2841.
- L-Leucine <=> 4-Methyl-2-oxopentanoate. L-Leucine + H2O + NAD+ <=> 4-Methyl-2-oxopentanoate + Ammonia + NADH + H+ (R01088, EC 1.4.1.9). Catalysed by leucine dehydrogenase: Sbal678_2599.
- L-Leucine <=> 4-Methyl-2-oxopentanoate. L-Leucine + 2-Oxoglutarate <=> 4-Methyl-2-oxopentanoate + L-Glutamate (R01090, EC 2.6.1.42). Catalysed by branched-chain amino acid aminotransferase: Sbal678_4180.
- Butanoyl-CoA <=> Crotonoyl-CoA. Butanoyl-CoA + NAD+ <=> Crotonoyl-CoA + NADH + H+ (R01171, EC 1.3.1.44). Catalysed by enoyl-[acyl-carrier protein] reductase / trans-2-enoyl-CoA reductase (NAD+): Sbal678_1673.
- alpha-D-Glucose <=> beta-D-Glucose (R01602, EC 5.1.3.3). Catalysed by aldose 1-epimerase: Sbal678_0676.
- beta-D-Glucose <=> beta-D-Glucose 6-phosphate. ATP + beta-D-Glucose <=> ADP + beta-D-Glucose 6-phosphate (R01600, EC 2.7.1.2). Catalysed by glucokinase: Sbal678_1468.
- Apo-[acyl-carrier protein] <=> Acyl-carrier protein. CoA + Apo-[acyl-carrier protein] <=> Adenosine 3',5'-bisphosphate + Acyl-carrier protein (R01625, EC 2.7.8.7). Catalysed by holo-[acyl-carrier protein] synthase: Sbal678_1312.
- alpha-D-Glucose <=> alpha-D-Glucose 6-phosphate. ATP + alpha-D-Glucose <=> ADP + alpha-D-Glucose 6-phosphate (R01786, EC 2.7.1.2). Catalysed by glucokinase: Sbal678_1468.
- (S)-3-Hydroxybutanoyl-CoA <=> Acetoacetyl-CoA. (S)-3-Hydroxybutanoyl-CoA + NAD+ <=> Acetoacetyl-CoA + NADH + H+ (R01975, EC 1.1.1.35). Catalysed by 3-hydroxyacyl-CoA dehydrogenase / enoyl-CoA hydratase / 3-hydroxybutyryl-CoA epimerase: Sbal678_2864; 3-hydroxyacyl-CoA dehydrogenase / enoyl-CoA hydratase / 3-hydroxybutyryl-CoA epimerase / enoyl-CoA isomerase: Sbal678_0020.
- N-Acetylornithine <=> N-Acetyl-L-glutamate 5-semialdehyde. N-Acetylornithine + 2-Oxoglutarate <=> N-Acetyl-L-glutamate 5-semialdehyde + L-Glutamate (R02283, EC 2.6.1.11). Catalysed by acetylornithine/N-succinyldiaminopimelate aminotransferase: Sbal678_3910.
- Prunasin <=> Mandelonitrile. Prunasin + H2O <=> Mandelonitrile + D-Glucose (R02558, EC 3.2.1.21). Catalysed by beta-glucosidase: Sbal678_1248; beta-glucosidase: Sbal678_1246.
- Prunasin <=> Amygdalin. Prunasin + D-Glucose <=> Amygdalin + H2O (R02985, EC 3.2.1.21). Catalysed by beta-glucosidase: Sbal678_1248; beta-glucosidase: Sbal678_1246.
- (S)-3-Hydroxybutanoyl-CoA <=> Crotonoyl-CoA. (S)-3-Hydroxybutanoyl-CoA <=> Crotonoyl-CoA + H2O (R03026, EC 4.2.1.17). Catalysed by 3-hydroxyacyl-CoA dehydrogenase / enoyl-CoA hydratase / 3-hydroxybutyryl-CoA epimerase: Sbal678_2864; 3-hydroxyacyl-CoA dehydrogenase / enoyl-CoA hydratase / 3-hydroxybutyryl-CoA epimerase / enoyl-CoA isomerase: Sbal678_0020.
- Links (S)-2-Methylbutanoyl-CoA and CoA. (S)-2-Methylbutanoyl-CoA + Enzyme N6-(dihydrolipoyl)lysine <=> CoA + [Dihydrolipoyllysine-residue (2-methylpropanoyl)transferase] S-(2-methylbutanoyl)dihydrolipoyllysine (R03174, EC 2.3.1.168). Catalysed by 2-oxoisovalerate dehydrogenase E2 component (dihydrolipoyl transacylase): Sbal678_2205.
- 5-Phosphoribosylamine <=> 5'-Phosphoribosylglycinamide. ATP + 5-Phosphoribosylamine + Glycine <=> ADP + Orthophosphate + 5'-Phosphoribosylglycinamide (R04144, EC 6.3.4.13). Catalysed by phosphoribosylamine---glycine ligase: Sbal678_4070.
- 5'-Phosphoribosylglycinamide <=> 5'-Phosphoribosyl-N-formylglycinamide. 10-Formyltetrahydrofolate + 5'-Phosphoribosylglycinamide <=> Tetrahydrofolate + 5'-Phosphoribosyl-N-formylglycinamide (R04325, EC 2.1.2.2). Catalysed by phosphoribosylglycinamide formyltransferase 1: Sbal678_1812.
- 5'-Phosphoribosyl-N-formylglycinamide <=> 2-(Formamido)-N1-(5'-phosphoribosyl)acetamidine. ATP + 5'-Phosphoribosyl-N-formylglycinamide + L-Glutamine + H2O <=> ADP + Orthophosphate + 2-(Formamido)-N1-(5'-phosphoribosyl)acetamidine + L-Glutamate (R04463, EC 6.3.5.3). Catalysed by phosphoribosylformylglycinamidine synthase: Sbal678_3144.
- 2-(Formamido)-N1-(5'-phosphoribosyl)acetamidine <=> Aminoimidazole ribotide. ATP + 2-(Formamido)-N1-(5'-phosphoribosyl)acetamidine <=> ADP + Orthophosphate + Aminoimidazole ribotide (R04208, EC 6.3.3.1). Catalysed by phosphoribosylformylglycinamidine cyclo-ligase: Sbal678_1813.
- Aminoimidazole ribotide <=> 5-Carboxyamino-1-(5-phospho-D-ribosyl)imidazole. ATP + Aminoimidazole ribotide + HCO3- <=> ADP + Orthophosphate + 5-Carboxyamino-1-(5-phospho-D-ribosyl)imidazole (R07404, EC 6.3.4.18). Catalysed by 5-(carboxyamino)imidazole ribonucleotide synthase: Sbal678_1165.
- 5-Carboxyamino-1-(5-phospho-D-ribosyl)imidazole <=> 1-(5-Phospho-D-ribosyl)-5-amino-4-imidazolecarboxylate (R07405, EC 5.4.99.18). Catalysed by 5-(carboxyamino)imidazole ribonucleotide mutase: Sbal678_1166.
- 1-(5-Phospho-D-ribosyl)-5-amino-4-imidazolecarboxylate <=> 1-(5'-Phosphoribosyl)-5-amino-4-(N-succinocarboxamide)-imidazole. ATP + 1-(5-Phospho-D-ribosyl)-5-amino-4-imidazolecarboxylate + L-Aspartate <=> ADP + Orthophosphate + 1-(5'-Phosphoribosyl)-5-amino-4-(N-succinocarboxamide)-imidazole (R04591, EC 6.3.2.6). Catalysed by phosphoribosylaminoimidazole-succinocarboxamide synthase: Sbal678_0559.
- 1-(5'-Phosphoribosyl)-5-amino-4-(N-succinocarboxamide)-imidazole <=> 1-(5'-Phosphoribosyl)-5-amino-4-imidazolecarboxamide. 1-(5'-Phosphoribosyl)-5-amino-4-(N-succinocarboxamide)-imidazole <=> Fumarate + 1-(5'-Phosphoribosyl)-5-amino-4-imidazolecarboxamide (R04559, EC 4.3.2.2). Catalysed by adenylosuccinate lyase: Sbal678_2596.
- 1-(5'-Phosphoribosyl)-5-amino-4-imidazolecarboxamide <=> 1-(5'-Phosphoribosyl)-5-formamido-4-imidazolecarboxamide. 10-Formyltetrahydrofolate + 1-(5'-Phosphoribosyl)-5-amino-4-imidazolecarboxamide <=> Tetrahydrofolate + 1-(5'-Phosphoribosyl)-5-formamido-4-imidazolecarboxamide (R04560, EC 2.1.2.3). Catalysed by phosphoribosylaminoimidazolecarboxamide formyltransferase / IMP cyclohydrolase: Sbal678_4069.
- 5'-Phosphoribosylglycinamide <=> 5'-Phosphoribosyl-N-formylglycinamide. Formate + ATP + 5'-Phosphoribosylglycinamide <=> ADP + Orthophosphate + 5'-Phosphoribosyl-N-formylglycinamide (R06974, EC 6.3.1.21). Catalysed by phosphoribosylglycinamide formyltransferase 2: Sbal678_1121.
- (2S,3S)-3-Hydroxy-2-methylbutanoyl-CoA <=> 2-Methylacetoacetyl-CoA. (2S,3S)-3-Hydroxy-2-methylbutanoyl-CoA + NAD+ <=> 2-Methylacetoacetyl-CoA + NADH + H+ (R04203, EC 1.1.1.35). Catalysed by 3-hydroxyacyl-CoA dehydrogenase / enoyl-CoA hydratase / 3-hydroxybutyryl-CoA epimerase: Sbal678_2864; 3-hydroxyacyl-CoA dehydrogenase / enoyl-CoA hydratase / 3-hydroxybutyryl-CoA epimerase / enoyl-CoA isomerase: Sbal678_0020.
- (2S,3S)-3-Hydroxy-2-methylbutanoyl-CoA <=> 2-Methylbut-2-enoyl-CoA. (2S,3S)-3-Hydroxy-2-methylbutanoyl-CoA <=> 2-Methylbut-2-enoyl-CoA + H2O (R04204, EC 4.2.1.17). Catalysed by 3-hydroxyacyl-CoA dehydrogenase / enoyl-CoA hydratase / 3-hydroxybutyryl-CoA epimerase: Sbal678_2864; 3-hydroxyacyl-CoA dehydrogenase / enoyl-CoA hydratase / 3-hydroxybutyryl-CoA epimerase / enoyl-CoA isomerase: Sbal678_0020.
- 2-Octaprenyl-6-methoxy-1,4-benzoquinone <=> 2-Octaprenyl-3-methyl-6-methoxy-1,4-benzoquinone. 2-Octaprenyl-6-methoxy-1,4-benzoquinone + S-Adenosyl-L-methionine <=> 2-Octaprenyl-3-methyl-6-methoxy-1,4-benzoquinone + S-Adenosyl-L-homocysteine (R04990). Catalysed by demethylmenaquinone methyltransferase / 2-methoxy-6-polyprenyl-1,4-benzoquinol methylase: Sbal678_0440.
- 2-Octaprenyl-3-methyl-5-hydroxy-6-methoxy-1,4-benzoquinone <=> Ubiquinone-8. 2-Octaprenyl-3-methyl-5-hydroxy-6-methoxy-1,4-benzoquinone + S-Adenosyl-L-methionine <=> Ubiquinone-8 + S-Adenosyl-L-homocysteine (R05614, EC 2.1.1.64). Catalysed by 2-polyprenyl-6-hydroxyphenyl methylase / 3-demethylubiquinone-9 3-methyltransferase: Sbal678_2405.
- UDP-glucose <=> D-Glucose 1-phosphate. UTP + D-Glucose 1-phosphate <=> Diphosphate + UDP-glucose (R00289, EC 2.7.7.9). Catalysed by UTP--glucose-1-phosphate uridylyltransferase: Sbal678_1550.
- D-Fructose <=> D-Fructose 6-phosphate. ATP + D-Fructose <=> ADP + D-Fructose 6-phosphate (R00760, EC 2.7.1.4). Catalysed by fructokinase: Sbal678_0073, Sbal678_1249, Sbal678_1542.
- Sucrose <=> D-Fructose. Sucrose + H2O <=> D-Fructose + D-Glucose (R00801, EC 3.2.1.20). Catalysed by alpha-glucosidase: Sbal678_2088, Sbal678_2446.
- (S)-3-Methyl-2-oxopentanoic acid + Enzyme N6-(lipoyl)lysine <=> [Dihydrolipoyllysine-residue (2-methylpropanoyl)transferase] S-(2-methylbutanoyl)dihydrolipoyllysine + CO2 (R04225, EC 1.2.4.4). Catalysed by 2-oxoisovalerate dehydrogenase E1 component subunit alpha: Sbal678_2203; 2-oxoisovalerate dehydrogenase E1 component subunit beta: Sbal678_2204.
- Enzyme N6-(dihydrolipoyl)lysine + NAD+ <=> Enzyme N6-(lipoyl)lysine + NADH + H+ (R07618, EC 1.8.1.4). Catalysed by dihydrolipoyl dehydrogenase: Sbal678_4085.

Other genes on the map:
- Sbal678_4511: Thiosulfate sulfurtransferase [K02439; EC 2.8.1.1]
- Sbal678_1795: fatty acid/phospholipid synthesis protein PlsX [K03621; EC 2.3.1.274]
- Sbal678_3346: Sterol-binding domain protein [K24843]

Name of this pathway: Biosynthesis of secondary metabolites - Shewanella baltica OS678
KEGG pathway sbt01110

Modules complete in this genome:
- Valine/isoleucine biosynthesis, pyruvate => valine / 2-oxobutanoate => isoleucine (M00019)
- Cysteine biosynthesis, serine => cysteine (M00021)
- Shikimate pathway, phosphoenolpyruvate + erythrose-4P => chorismate (M00022)
- Tryptophan biosynthesis, chorismate => tryptophan (M00023)
- Phenylalanine biosynthesis, chorismate => phenylpyruvate => phenylalanine (M00024)
- Riboflavin biosynthesis, plants and bacteria, GTP => riboflavin/FMN/FAD (M00125)
- Histidine biosynthesis, PRPP => histidine (M00026)
- Glyoxylate cycle (M00012)
- Menaquinone biosynthesis, chorismate (+ polyprenyl-PP) => menaquinol (M00116)
- Ubiquinone biosynthesis, prokaryotes, chorismate (+ polyprenyl-PP) => ubiquinol (M00117)
- Threonine biosynthesis, aspartate => homoserine => threonine (M00018)
- Heme biosynthesis, plants and bacteria, glutamate => heme (M00121)
- Leucine biosynthesis, 2-oxoisovalerate => 2-oxoisocaproate (M00432)
- dTDP-L-Rha biosynthesis, Glc-1P => dTDP-L-Rha (M00793)
- Ubiquinone biosynthesis, O2-independent, prokaryotes, chorismate (+ polyprenyl-PP) => ubiquinol (M00989)
